Vitamin A metabolism in Salmonella enterica subsp enterica serovar Agona str 04 O 05
Subsystem of AGORA2 Salmonella enterica subsp enterica serovar Agona str 04 O 05, a genome-scale metabolic model of Salmonella enterica subsp enterica serovar Agona str 04 O 05, version 2.01. It holds 4 reactions and 8 genes.

- Nicotinamide adenine dinucleotide + All-trans-Retinol <=> proton + Nicotinamide adenine dinucleotide - reduced + All-trans-Retinal in the cytosol. Retinol Dehydrogenase (All-Trans) (EC 1.1.1.1, 1.1.1.105), encoded by WP_000864936.1 or WP_000152567.1 or SA04_RS17075 or SA04_RS16165 or SA04_RS22255.
- All-trans-Retinol <=> 11-cis-retinol in the cytosol. Retinol Isomerase (11-Cis) (EC 5.2.1.7), encoded by WP_001216339.1.
- Palmitoyl-CoA (n-C16:0CoA) + 11-cis-retinol <=> 11-Cis-Retinyl-Palmitate + Coenzyme A in the cytosol. Long-Chain-Alcohol O-Fatty-Acyltransferase (EC 2.3.1.75, 2.3.1.76, 2.3.1.135), encoded by WP_000086692.1 or SA04_RS19650.
- Acyl coenzyme A + All-trans-Retinol <=> Retinyl Ester + Coenzyme A + proton in the cytosol. Acyl-CoA:retinol O-acyltransferase, encoded by SA04_RS19650 or WP_000086692.1.

Genes: WP_000086692.1, SA04_RS19650, WP_000864936.1, WP_000152567.1, SA04_RS17075, SA04_RS16165, SA04_RS22255, WP_001216339.1